resorcinol degradation in an organism or community that the file does not name
Subsystem of GCA_036503815.1 (dienerlab/2026_strain_course), a genome-scale metabolic model of an organism or community that the file does not name. It holds 4 reactions and 8 genes.

reaction | equation | compartment | EC | gene rule | PMID
rxn02141_c0: 3-oxoadipate:NAD+ oxidoreductase | H+ + NADH + Maleylacetate => NAD + 3-Oxoadipate | cytosol | 1.3.1.32 | AP027764_1_1132 or AP027764_1_131 or AP027764_1_2346 or AP027764_1_2454 or AP027764_1_2478 or AP027764_1_2542 or AP027764_1_3505 | -
rxn02142_c0: 3-oxoadipate:NADP+ oxidoreductase | H+ + NADPH + Maleylacetate => NADP + 3-Oxoadipate | cytosol | 1.3.1.32 | AP027764_1_1132 or AP027764_1_131 or AP027764_1_2346 or AP027764_1_2454 or AP027764_1_2478 or AP027764_1_2542 or AP027764_1_3505 | -
rxn03563_c0: Resorcinol,NADPH:oxogen oxidoreductase (2-hydroxylating) | H+ + O2 + NADPH + Resorcin => H2O + NADP + Hydroxyquinol | cytosol | 1.14.13.219 | AP027764_1_3464 | -
rxn16086_c0: maleylacetate reductase | H+ + NADH + 5-Methylmaleylacetate => NAD + 2-Methyl-3-oxoadipate | cytosol | 1.3.1.32 | AP027764_1_1132 or AP027764_1_131 or AP027764_1_2346 or AP027764_1_2454 or AP027764_1_2478 or AP027764_1_2542 or AP027764_1_3505 | -